One subsystem of iIT341_active (SystemsBioinformatics/ecmtool), a genome-scale metabolic model of Helicobacter pylori 26695: 8 reactions and 4 genes.
The model file names no subsystems; reactions are grouped by the subsystem or pathway that their identifiers have in BiGG, VMH, KEGG or MetaCyc, so a group may be only a fragment of its pathway.

1. S-adenosylhomocysteine nucleosidase, EC 3.2.2.9
   S-Adenosyl-L-homocysteine + H2O => Adenine + S-Ribosyl-L-homocysteine  (cytosol)
   Genes: HP0089
   Rhea 17806, 17808; KEGG R00194; MetaNetX MNXR95625

2. S-ribosylhomocysteine cleavage enzyme, EC 4.4.1.21
   S-Ribosyl-L-homocysteine => 4,5-dihydroxy-2,3-pentanedione + L-Homocysteine  (cytosol)
   Genes: HP0105
   Rhea 17754, 17753; KEGG R01291; MetaNetX MNXR104026

3. 4,5-dihydroxy-2,3-pentanedione cyclization (spontaneous)
   4,5-dihydroxy-2,3-pentanedione => H2O + 4-hydroxy-5-methyl-3(2H)-furanone  (cytosol)
   MetaNetX MNXR97441

4. O-succinylhomoserine lyase (H2S), EC 2.5.1.48, 2.5.1.-
   Hydrogen sulfide + O-Succinyl-L-homoserine <=> H+ + L-Homocysteine + Succinate  (cytosol)
   Genes: HP0106
   Rhea 27826, 27827; KEGG R01288; MetaNetX MNXR104382

5. O-succinylhomoserine lyase (L-cysteine), EC 2.5.1.48
   L-Cysteine + O-Succinyl-L-homoserine <=> L-Cystathionine + H+ + Succinate  (cytosol)
   Genes: HP0106
   Rhea 20398, 20399; KEGG R03260; MetaNetX MNXR104380

6. Metb1 (rev), EC 2.5.1.48
   O Acetyl L homoserine + L-Cysteine <=> Acetate + L-Cystathionine + H+  (cytosol)
   Genes: HP0106
   Rhea 30933, 30931; KEGG R03217; MetaNetX MNXR95637

7. Methionine adenosyltransferase, EC 2.5.1.6
   ATP + H2O + L-Methionine => S-Adenosyl-L-methionine + Phosphate + Diphosphate  (cytosol)
   Genes: HP0197
   Rhea 21082, 21081; KEGG R00177; MetaNetX MNXR101407

8. Homoserine O trans acetylase, EC 2.3.1.31
   Acetyl-CoA + L-Homoserine <=> O Acetyl L homoserine + CoA  (cytosol)
   Rhea 13701, 13703; KEGG R01776; MetaNetX MNXR100736

Subsystem: Methionine Metabolism